Naphthalene degradation in Pyrococcus furiosus (strain ATCC 43587 / DSM 3638 / JCM 8422 / Vc1)
Subsystem of Path2Models BMID000000141276, a genome-scale metabolic model of Pyrococcus furiosus (strain ATCC 43587 / DSM 3638 / JCM 8422 / Vc1). It holds 2 reactions and 2 genes.
The model assigns no subsystems; reactions are grouped by the KEGG pathway of their KEGG reaction, so a group may be only a fragment of its pathway. Arrows are two-way because the pipeline did not curate directions.

1. 1-hydroxymethylnaphthalene:NAD+ oxidoreductase, EC 1.1.1.1
   H(+) + NADH(2-) + 1-naphthaldehyde <-> (1-naphthyl)methanol + NAD(+)  (intracellular)
   Genes: PF_RS00380 [PF0075] or PF_RS03110 [PF0608]

2. (2-naphthyl)methanol:NAD+ oxidoreductase, EC 1.1.1.1, 1.1.1.90
   H(+) + NADH(2-) + 2-naphthaldehyde <-> (2-naphthyl)methanol + NAD(+)  (intracellular)
   Genes: PF_RS00380 [PF0075] or PF_RS03110 [PF0608]

Genes: PF_RS00380, PF_RS03110